One subsystem of DBVPG1788 (cdanielmachado/yeast_36_strains), a genome-scale metabolic model of Saccharomyces cerevisiae S288C: 19 reactions and 23 genes.
The model file names no subsystems; reactions are grouped by the subsystem or pathway that their identifiers have in BiGG, VMH, KEGG or MetaCyc, so a group may be only a fragment of its pathway.

1. Acetyl-CoA synthetase, EC 6.2.1.1
   Acetate + ATP + CoA => Acetyl-CoA + AMP + Diphosphate  (cytosol)
   Genes: ACS2

2. Acetyl CoA synthetase, EC 6.2.1.1
   Acetate + ATP + CoA => Acetyl-CoA + AMP + Diphosphate  (peroxisome/glyoxysome)
   Genes: ACS1

3. L alanine transaminase  mitochondrial, EC 2.6.1.2
   2-Oxoglutarate + L-Alanine <=> L-Glutamate + Pyruvate  (mitochondria)
   Genes: ALT1

4. Alcohol dehydrogenase  reverse rxn  acetaldehyde   ethanol   mitochondrial, EC 1.1.1.1, 1.1.1.71
   Acetaldehyde + H+ + NADH => Ethanol + NAD+  (mitochondria)
   Genes: ADH3

5. Aldehyde dehydrogenase  acetylaldehyde  NADP   mitochondrial, EC 1.2.1.-, 1.2.1.4, 1.2.1.5
   Acetaldehyde + H2O + NADP+ => Acetate + 2 H+ + NADPH  (mitochondria)
   Genes: ALD5 or ALD4

6. Acetyl CoA synthetase, EC 6.2.1.1
   Acetate + ATP + CoA => Acetyl-CoA + AMP + Diphosphate  (mitochondria)
   Genes: ACS1

7. Acetyl CoA hydrolase  mitochondrial  irreversible, EC 3.1.2.1
   Acetyl-CoA + H2O => Acetate + CoA + H+  (mitochondria)
   Genes: ACH1

8. Homocitrate synthase
   Acetyl-CoA + 2-Oxoglutarate + H2O => CoA + H+ + 2 Hydroxybutane 1 2 4 tricarboxylate  (mitochondria)

9. Hydroxyacylglutathione hydrolase  mitochondrial, EC 3.1.2.6
   H2O + (R)-S-Lactoylglutathione => Reduced glutathione + H+ + D-Lactate  (mitochondria)
   Genes: GLO4

10. D lactate dehydrogenase  mitochondrial
   2 Ferricytochrome c C42H52FeN8O6S2 + D-Lactate => 2 Ferrocytochrome c C42H53FeN8O6S2 + Pyruvate  (mitochondria)
   Genes: (CYC1 and DLD2) or (CYC7 and DLD2)

11. Homocitrate synthase
   Acetyl-CoA + 2-Oxoglutarate + H2O => CoA + H+ + 2 Hydroxybutane 1 2 4 tricarboxylate  (nucleus)
   Genes: LYS21 or LYS20

12. L Lactate dehydrogenase  cytosolicmitochondrial
   2 Ferricytochrome c C42H52FeN8O6S2 [mitochondria] + L-Lactate [cytosol] => 2 Ferrocytochrome c C42H53FeN8O6S2 [mitochondria] + Pyruvate [cytosol]
   Genes: (CYB2 and CYC7) or (CYB2 and CYC1)

13. Pyruvate decarboxylase, EC 4.1.1.1
   H+ + Pyruvate => Acetaldehyde + CO2  (cytosol)
   Genes: PDC5 or PDC6 or PDC1

14. Alcohol dehydrogenase  reverse rxn  acetaldehyde   ethanol, EC 1.1.1.1, 1.1.1.71
   Acetaldehyde + H+ + NADH => Ethanol + NAD+  (cytosol)
   Genes: ADH4 or ADH1 or ADH5

15. Alcohol dehydrogenase (ethanol), EC 1.1.1.1, 1.1.1.71
   Ethanol + NAD+ => Acetaldehyde + H+ + NADH  (cytosol)
   Genes: ADH2 Closed in the default model.

16. Alcohol dehydrogenase (ethanol), EC 1.1.1.1, 1.1.1.71
   Ethanol + NAD+ <=> Acetaldehyde + H+ + NADH  (cytosol)
   Genes: SFA1

17. Pyruvate decarboxylase  acetoin forming
   Acetaldehyde + H+ + Pyruvate => R Acetoin + CO2  (cytosol)
   Genes: PDC6 or PDC1 or PDC5

18. Malic enzyme  NAD   mitochondrial, EC 1.1.1.38, 1.1.1.39
   L-Malate + NAD+ => CO2 + NADH + Pyruvate  (mitochondria)
   Genes: MAE1

19. Malic enzyme  NADP   mitochondrial, EC 1.1.1.40
   L-Malate + NADP+ => CO2 + NADPH + Pyruvate  (mitochondria)
   Genes: MAE1

Genes: ACH1, ACS2, ACS1, ALT1, ADH2, ADH4, ADH1, ADH5, ADH3, SFA1, ALD5, ALD4, CYC1, DLD2, CYC7, GLO4, LYS21, LYS20, CYB2, MAE1, PDC5, PDC6, PDC1

Subsystem: Pyruvate metabolism